One subsystem of Cellulomonas_SEED_model (itsamit/GCM), a genome-scale metabolic model of an organism or community that the file does not name: 3 reactions and 4 genes.
The model file names no subsystems; reactions are grouped by the subsystem or pathway that their identifiers have in BiGG, VMH, KEGG or MetaCyc, so a group may be only a fragment of its pathway.

1. ATP:glycerol 3-phosphotransferase, EC 2.7.1.30
   ATP + Glycerol <-> ADP + H+ + Glycerol-3-phosphate  (cytosol_0)
   Genes: fig|6666666.1000126.peg.3194

2. Glycerol:NAD+ oxidoreductase, EC 1.1.1.-, 1.1.1.1, 1.1.1.21
   NAD + Glycerol <-> NADH + H+ + D-Glyceraldehyde  (cytosol_0)
   Genes: fig|6666666.1000126.peg.149

3. D-Glyceraldehyde:NAD+ oxidoreductase, EC 1.2.1.3
   H2O + NAD + D-Glyceraldehyde -> NADH + 2 H+ + Glycerate  (cytosol_0)
   Genes: fig|6666666.1000126.peg.1852 or fig|6666666.1000126.peg.3450

Genes: fig|6666666.1000126.peg.3194, fig|6666666.1000126.peg.149, fig|6666666.1000126.peg.1852, fig|6666666.1000126.peg.3450

Subsystem: Glycerolipid metabolism